P2_C10 (Mvgnu/glyclact): Murein Recycling
Organism: an organism or community that the file does not name
26 reactions and 16 genes.
The model file names no subsystems; reactions are grouped by the subsystem or pathway that their identifiers have in BiGG, VMH, KEGG or MetaCyc, so a group may be only a fragment of its pathway.

reaction | equation | compartment | EC | gene rule | PMID
ALAALAD: D-alanine-D-alanine dipeptidase | D-Alanyl-D-alanine + H2O => 2 D-Alanine | cytosol | 3.4.13.22 | JGCNIGKH_00053 | -
LALGP: L-alanyl-gamma-L-glutamate peptidase | L-alanine-L-glutamate + H2O => L-Alanine + L-Glutamate | cytosol | 3.4.13.18 | JGCNIGKH_01380 | -
MDDEP3pp: Murein D,D-endopeptidase (murein5px4p) (periplasm) | H2O + Two disacharide linked murein units, pentapeptide crosslinked tetrapeptide (A2pm->D-ala) (middle of chain) => Two linked disacharide pentapeptide and tetrapeptide murein units (uncrosslinked, middle of chain) | periplasm | - | JGCNIGKH_00874 or JGCNIGKH_02582 or JGCNIGKH_03393 | -
MDDEP4pp: Murein D,D-endopeptidase (murein4px4px4p) (periplasm) | H2O + Three disacharide linked murein units (tetrapeptide crosslinked tetrapeptide (A2pm->D-ala) & tetrapeptide corsslinked tetrapeptide (A2pm->D-ala)) (middle of chain) => Three disacharide linked murein units (tetrapeptide crosslinked tetrapeptide (A2pm->D-ala), one uncrosslinked tetrapaptide) (middle of chain) | periplasm | - | JGCNIGKH_00874 or JGCNIGKH_02582 or JGCNIGKH_03393 | -
MLTGY4pp: Murein lytic transglycosylase (murein4px4p4p) (periplasm) | Three disacharide linked murein units (tetrapeptide crosslinked tetrapeptide (A2pm->D-ala), one uncrosslinked tetrapaptide) (middle of chain) => N-Acetyl-D-glucosamine(anhydrous)N-Acetylmuramyl-tetrapeptide + Two disacharide linked murein units, tetrapeptide corsslinked tetrapeptide (A2pm->D-ala) (middle of chain) | periplasm | - | JGCNIGKH_01470 | -
AGM4PApp: N-Acetyl-D-glucosamine(anhydrous)N-Acetylmuramyl-tetrapeptide amidase (periplasm) | N-Acetyl-D-glucosamine(anhydrous)N-Acetylmuramyl-tetrapeptide + H2O => L-alanine-D-glutamate-meso-2,6-diaminoheptanedioate-D-alanine + N-Acetyl-D-glucosamine(anhydrous)N-Acetylmuramic acid | periplasm | - | - | -
4PEPTabcpp: Tetrapeptide (LalaDgluMdapDala) transport via ABC system (periplasm) | L-alanine-D-glutamate-meso-2,6-diaminoheptanedioate-D-alanine [periplasm] + ATP [cytosol] + H2O [cytosol] => L-alanine-D-glutamate-meso-2,6-diaminoheptanedioate-D-alanine [cytosol] + ADP [cytosol] + H+ [cytosol] + Phosphate [cytosol] | several | - | JGCNIGKH_00832 or JGCNIGKH_03467 or (JGCNIGKH_01822 and JGCNIGKH_01823 and JGCNIGKH_03468) or (JGCNIGKH_01822 and JGCNIGKH_01823 and JGCNIGKH_03468 and JGCNIGKH_03523) | -
4PCP: Tetrapeptide L,D-carboxypeptidase | L-alanine-D-glutamate-meso-2,6-diaminoheptanedioate-D-alanine + H2O => L-alanine-D-glutamate-meso-2,6-diaminoheptanedioate + D-Alanine | cytosol | - | - | -
UM3PL: UDP-N-acetylmuramate:L-alanyl-gamma-D-glutamyl-meso-diaminopimelate ligase | L-alanine-D-glutamate-meso-2,6-diaminoheptanedioate + ATP + UDP-N-acetylmuramate => ADP + H+ + Phosphate + UDP-N-acetylmuramoyl-L-alanyl-D-gamma-glutamyl-meso-2,6-diaminopimelate | cytosol | - | - | -
AGMt2pp: GlcNAc-anhMurNAc transport in via proton symport (periplasm) | N-Acetyl-D-glucosamine(anhydrous)N-Acetylmuramic acid [periplasm] + H+ [periplasm] => N-Acetyl-D-glucosamine(anhydrous)N-Acetylmuramic acid [cytosol] + H+ [cytosol] | several | - | - | -
AGMH: N-Acetyl-D-glucosamine(anhydrous)N-Acetylmuramyl beta -1,4-N-acetylglucosaminidase | N-Acetyl-D-glucosamine(anhydrous)N-Acetylmuramic acid + H2O => N-Acetyl-D-glucosamine + 1,6-anhydrous-N-Acetylmuramate | cytosol | - | JGCNIGKH_02857 | -
ACGAMK: N-acetylglucosamine kinase | N-Acetyl-D-glucosamine + ATP => N-Acetyl-D-glucosamine 6-phosphate + ADP + H+ | cytosol | 2.7.1.59 | JGCNIGKH_00242 or JGCNIGKH_01989 | -
ANHMK: 1,6-anhydrous-N-Acetylmuramate kinase | 1,6-anhydrous-N-Acetylmuramate + ATP + H2O => N-acetylmuramate 6-phosphate + ADP + H+ | cytosol | - | JGCNIGKH_00004 | -
AGM4Pt2pp: GlcNAc-anhMurNAc tetrapeptide transport in via proton symport (periplasm) | N-Acetyl-D-glucosamine(anhydrous)N-Acetylmuramyl-tetrapeptide [periplasm] + H+ [periplasm] => N-Acetyl-D-glucosamine(anhydrous)N-Acetylmuramyl-tetrapeptide [cytosol] + H+ [cytosol] | several | - | - | -
AGM4PH: N-Acetyl-D-glucosamine(anhydrous)N-Acetylmuramyl-tetrapeptide beta -1,4-N-acetylglucosaminidase | N-Acetyl-D-glucosamine(anhydrous)N-Acetylmuramyl-tetrapeptide + H2O => N-Acetyl-D-glucosamine + 1,6-anhydrous-N-Acetylmuramyl-tetrapeptide | cytosol | - | JGCNIGKH_02857 | -
AM4PA: Anhydrous-N-Acetylmuramyl-tetrapeptide amidase | 1,6-anhydrous-N-Acetylmuramyl-tetrapeptide + H2O => L-alanine-D-glutamate-meso-2,6-diaminoheptanedioate-D-alanine + 1,6-anhydrous-N-Acetylmuramate | cytosol | - | - | -
MDDEP1pp: Murein D,D-endopeptidase (murein4px4p) (periplasm) | H2O + Two disacharide linked murein units, tetrapeptide corsslinked tetrapeptide (A2pm->D-ala) (middle of chain) => Two linked disacharide tetrapeptide murein units (uncrosslinked, middle of chain) | periplasm | - | JGCNIGKH_00874 or JGCNIGKH_02582 or JGCNIGKH_03393 | -
MLTGY1pp: Murein lytic transglycosylase (murein4p4p) (periplasm) | Two linked disacharide tetrapeptide murein units (uncrosslinked, middle of chain) => 2 N-Acetyl-D-glucosamine(anhydrous)N-Acetylmuramyl-tetrapeptide | periplasm | - | JGCNIGKH_01470 | -
MLDEP2pp: Murein L,D-endopeptidase (murein5px3p) (periplasm) | H2O + Two disacharide linked murein units, pentapeptide corsslinked tripeptide (A2pm->A2pm) (middle of chain) => Two linked disacharide pentapeptide and tripeptide murein units (uncrosslinked, middle of chain) | periplasm | - | JGCNIGKH_02582 | -
MLTGY2pp: Murein lytic transglycosylase (murein4p3p) (periplasm) | Two linked disacharide tetrapeptide and tripeptide murein units (uncrosslinked, middle of chain) => N-Acetyl-D-glucosamine(anhydrous)N-Acetylmuramyl-tripeptide + N-Acetyl-D-glucosamine(anhydrous)N-Acetylmuramyl-tetrapeptide | periplasm | - | JGCNIGKH_01470 | -
AGM3PApp: N-Acetyl-D-glucosamine(anhydrous)N-Acetylmuramyl-tripeptide amidase (periplasm) | N-Acetyl-D-glucosamine(anhydrous)N-Acetylmuramyl-tripeptide + H2O => L-alanine-D-glutamate-meso-2,6-diaminoheptanedioate + N-Acetyl-D-glucosamine(anhydrous)N-Acetylmuramic acid | periplasm | - | - | -
3PEPTabcpp: Tripeptide (LalaDgluMdap) transport via ABC system (periplasm) | L-alanine-D-glutamate-meso-2,6-diaminoheptanedioate [periplasm] + ATP [cytosol] + H2O [cytosol] => L-alanine-D-glutamate-meso-2,6-diaminoheptanedioate [cytosol] + ADP [cytosol] + H+ [cytosol] + Phosphate [cytosol] | several | - | JGCNIGKH_00832 or JGCNIGKH_03467 or (JGCNIGKH_01822 and JGCNIGKH_01823 and JGCNIGKH_03468) or (JGCNIGKH_01822 and JGCNIGKH_01823 and JGCNIGKH_03468 and JGCNIGKH_03523) | -
AGM3Pt2pp: GlcNAc-anhMurNAc tripeptide transport in via proton symport (periplasm) | N-Acetyl-D-glucosamine(anhydrous)N-Acetylmuramyl-tripeptide [periplasm] + H+ [periplasm] => N-Acetyl-D-glucosamine(anhydrous)N-Acetylmuramyl-tripeptide [cytosol] + H+ [cytosol] | several | - | - | -
AGM3PH: N-Acetyl-D-glucosamine(anhydrous)N-Acetylmuramyl-tripeptide beta -1,4-N-acetylglucosaminidase | N-Acetyl-D-glucosamine(anhydrous)N-Acetylmuramyl-tripeptide + H2O => N-Acetyl-D-glucosamine + 1,6-anhydrous-N-Acetylmuramyl-tripeptide | cytosol | - | JGCNIGKH_02857 | -
AM3PA: Anhydrous-N-Acetylmuramyl-tripeptide amidase | 1,6-anhydrous-N-Acetylmuramyl-tripeptide + H2O => L-alanine-D-glutamate-meso-2,6-diaminoheptanedioate + 1,6-anhydrous-N-Acetylmuramate | cytosol | - | - | -
MLTGY3pp: Murein lytic transglycosylase (murein3p3p) (periplasm) | Two linked disacharide tripeptide murein units (uncrosslinked, middle of chain) => 2 N-Acetyl-D-glucosamine(anhydrous)N-Acetylmuramyl-tripeptide | periplasm | - | JGCNIGKH_01470 | -